metaCyc (sthiele/pyasp): mRNA capping I
Organism: an organism or community that the file does not name
3 reactions.
The model file names no subsystems; reactions are grouped by the subsystem or pathway that their identifiers have in BiGG, VMH, KEGG or MetaCyc, so a group may be only a fragment of its pathway.

1. S-adenosyl-L-methionine:mRNA (guanine-7-N-)-methyltransferase
   5'-guanylated mRNA: + S-adenosyl-L-methionine: C15H23N6O5S <-> S-adenosyl-L-homocysteine: C14H20N6O5S + guanine7-methylated mRNA:  (CCO-CYTOSOL)

2. GTP:mRNA guanylyltransferase
   a (5')ppPur-mRNA: C15H27O22R3P4 + GTP: C10H12N5O14P3 <-> a G(5')ppPur-mRNA: C25H39N5O29R3P5 + diphosphate: HO7P2  (CCO-CYTOSOL)

3. 5'-polynucleotidase
   a 5'-phosphopolynucleotide: + H2O: H2O <-> a polynucleotide: + phosphate: HO4P  (CCO-CYTOSOL)